A KEGG organism pathway
Organism: Bartonella heixiaziensis (Prokaryotes > Bacteria > Alphaproteobacteria > Bartonella)
Projected from a reference pathway through KEGG orthologs, so not all of it need apply to this organism.
Only part of this genome's gene assignments is listed here.

Reaction sequence 1 (genes listed for only part of it)
1. D-Fructose 6-phosphate => D-Glucosamine 6-phosphate. L-Glutamine + D-Fructose 6-phosphate <=> L-Glutamate + D-Glucosamine 6-phosphate (R00768, EC 2.6.1.16). Catalysed by glutamine---fructose-6-phosphate transaminase (isomerizing): glmS (ACRPOS_004395).
2. D-Glucosamine 6-phosphate => alpha-D-Glucosamine 1-phosphate. Reaction R02060.
3. alpha-D-Glucosamine 1-phosphate => N-Acetyl-alpha-D-glucosamine 1-phosphate. Acetyl-CoA + alpha-D-Glucosamine 1-phosphate <=> CoA + N-Acetyl-alpha-D-glucosamine 1-phosphate (R05332, EC 2.3.1.157). Catalysed by bifunctional UDP-N-acetylglucosamine pyrophosphorylase / glucosamine-1-phosphate N-acetyltransferase: glmU (ACRPOS_004400).
4. N-Acetyl-alpha-D-glucosamine 1-phosphate => UDP-N-acetyl-alpha-D-glucosamine. UTP + N-Acetyl-alpha-D-glucosamine 1-phosphate <=> Diphosphate + UDP-N-acetyl-alpha-D-glucosamine (R00416, EC 2.7.7.23). Catalysed by bifunctional UDP-N-acetylglucosamine pyrophosphorylase / glucosamine-1-phosphate N-acetyltransferase: glmU.
5. UDP-N-acetyl-alpha-D-glucosamine => UDP-N-acetyl-3-(1-carboxyvinyl)-D-glucosamine. Phosphoenolpyruvate + UDP-N-acetyl-alpha-D-glucosamine <=> UDP-N-acetyl-3-(1-carboxyvinyl)-D-glucosamine + Orthophosphate (R00660, EC 2.5.1.7). Catalysed by UDP-N-acetylglucosamine 1-carboxyvinyltransferase: murA (ACRPOS_007205).
6. UDP-N-acetyl-3-(1-carboxyvinyl)-D-glucosamine => UDP-N-acetylmuramate. Reaction R03191 or R03192.

Further reactions
D-Glucose 1-phosphate => UDP-glucose. UTP + D-Glucose 1-phosphate <=> Diphosphate + UDP-glucose (R00289, EC 2.7.7.9). Catalysed by UTP--glucose-1-phosphate uridylyltransferase: galU (ACRPOS_000315).

The pathway described above: Biosynthesis of nucleotide sugars - Bartonella heixiaziensis
KEGG pathway bhx01250
Class: Pathway map

Modules complete in this genome
UDP-GlcNAc biosynthesis, prokaryotes, Fru-6P => UDP-GlcNAc (M00909)
UDP-MurNAc biosynthesis, Fru-6P => UDP-MurNAc (M00995)
